A KEGG organism pathway
Organism: Tarenaya hassleriana (spider flower) (Eukaryotes > Plants > Eudicots > Caper family) (part 13 of 13)
Projected from a reference pathway through KEGG orthologs, so not all of it need apply to this organism.

[Further reactions]
Teasterone <=> Cathasterone. Cathasterone + Oxygen + Reduced acceptor <=> Teasterone + H2O + Acceptor (R07431, EC 1.14.-.-). Catalysed by 3-epi-6-deoxocathasterone 23-monooxygenase: 104807476; 3-epi-6-deoxocathasterone 23-monooxygenase: 104810577.
Cathasterone <=> 6-Oxocampestanol. 6-Oxocampestanol + Oxygen + NADPH <=> Cathasterone + NADP+ + H2O (R07430, EC 1.14.13.-). Catalysed by steroid 22S-hydroxylase: 104819220, 104826953.
Campestanol <=> 6-Deoxocathasterone. Campestanol + Oxygen + [Reduced NADPH---hemoprotein reductase] <=> 6-Deoxocathasterone + [Oxidized NADPH---hemoprotein reductase] + H2O (R07454, EC 1.14.14.178). Catalysed by steroid 22S-hydroxylase: 104819220, 104826953; steroid 22S-hydroxylase: 104802390.
Brassinolide <=> Castasterone. Castasterone + [Reduced NADPH---hemoprotein reductase] + Oxygen <=> Brassinolide + [Oxidized NADPH---hemoprotein reductase] + 2 H2O (R07471, EC 1.14.14.180). Catalysed by brassinosteroid 6-oxygenase / brassinolide synthase: 104805522, 104822777.
4-Fluoromuconolactone <=> 2-Maleylacetate. 4-Fluoromuconolactone + H2O <=> 2-Maleylacetate + Hydrofluoric acid (R08121, EC 3.1.1.45). Catalysed by carboxymethylenebutenolidase: 104800998.
9-cis-Retinol <=> 9-cis-Retinal. 9-cis-Retinol + NADP+ <=> 9-cis-Retinal + NADPH + H+ (R08383, EC 1.1.1.-). Catalysed by dehydrogenase/reductase SDR family member 4: 104813498.
N-Acetyl-D-galactosamine <=> N-Acetyl-alpha-D-galactosamine 1-phosphate. N-Acetyl-D-galactosamine + ATP <=> N-Acetyl-alpha-D-galactosamine 1-phosphate + ADP (R08967, EC 2.7.1.157). Catalysed by N-acetylgalactosamine kinase: 104818876.
7(1)-Hydroxychlorophyll a <=> Chlorophyll b. 7(1)-Hydroxychlorophyll a + NAD+ <=> Chlorophyll b + NADH + H+ (R09069, EC 1.1.1.294). Catalysed by chlorophyll(ide) b reductase: 104808765, 104816482.
Chlorophyll b <=> Chlorophyllide b. Chlorophyllide b + Phytyl diphosphate <=> Chlorophyll b + Diphosphate (R09067, EC 2.5.1.62). Catalysed by chlorophyll/bacteriochlorophyll a synthase: 104805975.
Chlorophyll b <=> Chlorophyllide b. Chlorophyll b + H2O <=> Chlorophyllide b + Phytol (R09068, EC 3.1.1.14). Catalysed by chlorophyllase: 104801988.
7(1)-Hydroxychlorophyll a <=> Chlorophyll b. 7(1)-Hydroxychlorophyll a + NADP+ <=> Chlorophyll b + NADPH + H+ (R09070, EC 1.1.1.294). Catalysed by chlorophyll(ide) b reductase: 104808765, 104816482.
7(1)-Hydroxychlorophyll a <=> Chlorophyll a. 7(1)-Hydroxychlorophyll a + 2 Reduced ferredoxin + 2 H+ <=> Chlorophyll a + 2 Oxidized ferredoxin + H2O (R09071, EC 1.17.7.2). Catalysed by 7-hydroxymethyl chlorophyll a reductase: 104801056.
Links Long-chain acyl-CoA and CoA. Long-chain acyl-CoA + H2O <=> Long-chain fatty acid + CoA (R09450, EC 3.1.2.2). Catalysed by acyl-coenzyme A thioesterase 1/2/4: 104814102.
Leukotriene C4 <=> Leukotriene D4. Leukotriene C4 + H2O <=> Leukotriene D4 + L-Glutamate (R09875, EC 3.4.19.14). Catalysed by gamma-glutamyltranspeptidase / glutathione hydrolase / leukotriene-C4 hydrolase: 104807716, 104814583.
Linamarin <=> Acetone cyanohydrin. Linamarin + H2O <=> Acetone cyanohydrin + beta-D-Glucose (R10040, EC 3.2.1.21). Catalysed by beta-glucosidase: 104800363, 104802171, 104816030, 104822018, 104822021; beta-glucosidase: 104810727, 104810969, 104810970, 104814905, 104815064, 104817621, 104821482, 104823781, 104826957; beta-glucosidase: 104806983, 104809512, 104809622.
Very-long-chain (3R)-3-hydroxyacyl-CoA <=> Very-long-chain 3-oxoacyl-CoA. Very-long-chain (3R)-3-hydroxyacyl-CoA + NADP+ <=> Very-long-chain 3-oxoacyl-CoA + NADPH + H+ (R10826, EC 1.1.1.330). Catalysed by 17beta-estradiol 17-dehydrogenase / very-long-chain 3-oxoacyl-CoA reductase: 104807739, 104816700, 104825535.
Very-long-chain (3R)-3-hydroxyacyl-CoA <=> Very-long-chain trans-2,3-dehydroacyl-CoA. Very-long-chain (3R)-3-hydroxyacyl-CoA <=> Very-long-chain trans-2,3-dehydroacyl-CoA + H2O (R10827, EC 4.2.1.134). Catalysed by very-long-chain (3R)-3-hydroxyacyl-CoA dehydratase: 104798725, 104810801, 104819292.
1-Phosphatidyl-1D-myo-inositol 3,5-bisphosphate <=> 1-Phosphatidyl-1D-myo-inositol 5-phosphate. 1-Phosphatidyl-1D-myo-inositol 3,5-bisphosphate + H2O <=> 1-Phosphatidyl-1D-myo-inositol 5-phosphate + Orthophosphate (R10928, EC 3.1.3.95). Catalysed by myotubularin-related protein 1/2: 104816452, 104823194.
(S)-2-Aminobutanoate <=> 2-Oxobutanoate. (S)-2-Aminobutanoate + 2-Oxoglutarate <=> 2-Oxobutanoate + L-Glutamate (R10991, EC 2.6.1.42). Catalysed by branched-chain amino acid aminotransferase: 104798381, 104801908, 104808469, 104816769, 104820011, 104821218, 104826506.
(S)-2-Aminobutanoate <=> 2-Oxobutanoate. L-Alanine + 2-Oxobutanoate <=> Pyruvate + (S)-2-Aminobutanoate (R10992, EC 2.6.1.44). Catalysed by alanine-glyoxylate transaminase / (R)-3-amino-2-methylpropionate-pyruvate transaminase: 104806625, 104807714, 104816171, 104823364.
(S)-2-Aminobutanoate <=> gamma-L-Glutamyl-L-2-aminobutyrate. ATP + L-Glutamate + (S)-2-Aminobutanoate <=> ADP + Orthophosphate + gamma-L-Glutamyl-L-2-aminobutyrate (R10993, EC 6.3.2.2). Catalysed by glutamate---cysteine ligase: 104806388, 104814473.
gamma-L-Glutamyl-L-2-aminobutyrate <=> Ophthalmate. ATP + gamma-L-Glutamyl-L-2-aminobutyrate + Glycine <=> ADP + Orthophosphate + Ophthalmate (R10994, EC 6.3.2.3). Catalysed by glutathione synthase: 104821704.
1-Phosphatidyl-1D-myo-inositol 3,5-bisphosphate <=> 1-Phosphatidyl-1D-myo-inositol 3-phosphate. 1-Phosphatidyl-1D-myo-inositol 3,5-bisphosphate + H2O <=> 1-Phosphatidyl-1D-myo-inositol 3-phosphate + Orthophosphate (R12124, EC 3.1.3.-). Catalysed by phosphatidylinositol 3,5-bisphosphate 5-phosphatase: 104799605, 104808061, 104810575, 104810980, 104812270, 104815609, 104822626.
Polyprenol <=> Dolichol. Dolichol + NADP+ <=> Polyprenol + NADPH + H+ (R12299, EC 1.3.1.94). Catalysed by 3-oxo-5-alpha-steroid 4-dehydrogenase 3 / polyprenol reductase: 104807290.
Dolichol <=> Dolichyl phosphate. CTP + Dolichol <=> CDP + Dolichyl phosphate (R01018, EC 2.7.1.108). Catalysed by dolichol kinase: 104799516.
Dolichal <=> ditrans,polycis-Polyprenal. Dolichal + NADP+ <=> ditrans,polycis-Polyprenal + NADPH + H+ (R13444, EC 1.3.1.94). Catalysed by 3-oxo-5-alpha-steroid 4-dehydrogenase 3 / polyprenol reductase: 104807290.
C22972 <=> C22966 + Hexadecanoic acid. C22972 + H2O <=> C22966 + Hexadecanoic acid (R12687, EC 3.-.-.-). Catalysed by GPI inositol-deacylase: 104805347.
C22966 <=> C22967. C22966 + H2O <=> C22967 + Unsaturated fatty acid (R13395, EC 3.1.1.-). Catalysed by post-GPI attachment to proteins factor 3: 104801914, 104812358.
Daidzin <=> Daidzein. Daidzin + H2O <=> Daidzein + beta-D-Glucose (R13051, EC 3.2.1.21). Catalysed by beta-glucosidase: 104810727, 104810969, 104810970, 104814905, 104815064, 104817621, 104821482, 104823781, 104826957; beta-glucosidase: 104806983, 104809512, 104809622.
Acyl-[acyl-carrier protein] + Malonyl-[acyl-carrier protein] <=> 3-Oxoacyl-[acyl-carrier protein] + CO2 + Acyl-carrier protein (R02768, EC 2.3.1.179). Catalysed by 3-oxoacyl-[acyl-carrier-protein] synthase II: 104806123, 104808867, 104809050, 104812849, 104813853, 104824520.

[Other genes on the map]
104802365: cytochrome b-c1 complex subunit Rieske-4, mitochondrial-like [K00411; EC 7.1.1.8]
104807277: cytochrome b-c1 complex subunit Rieske-4, mitochondrial-like [K00411; EC 7.1.1.8]
104825458: cytochrome b-c1 complex subunit Rieske-4, mitochondrial-like [K00411; EC 7.1.1.8]
104805337: cytochrome c1-2, heme protein, mitochondrial [K00413]
104823974: cytochrome c1 1, heme protein, mitochondrial-like [K00413]
104825301: cytochrome c1 1, heme protein, mitochondrial [K00413]
109116537: cytochrome b-c1 complex subunit 6-like [K00416]
109117087: cytochrome b-c1 complex subunit 6-like [K00416]
104803827: cytochrome b-c1 complex subunit 7-1 [K00417]
104803828: LOW QUALITY PROTEIN: cytochrome b-c1 complex subunit 7-1 [K00417]
104799762: cytochrome b-c1 complex subunit 9-like [K00419]
104804928: cytochrome b-c1 complex subunit 9 [K00419]
104823490: cytochrome b-c1 complex subunit 9-like [K00419]
104799630: ATPase 8, plasma membrane-type-like [K01535; EC 7.1.2.1]
104803487: ATPase 2, plasma membrane-type-like [K01535; EC 7.1.2.1]
104803599: ATPase 5, plasma membrane-type-like [K01535; EC 7.1.2.1]
104803871: LOW QUALITY PROTEIN: ATPase 5, plasma membrane-type [K01535; EC 7.1.2.1]
104803945: ATPase 2, plasma membrane-type-like [K01535; EC 7.1.2.1]
104806026: ATPase 7, plasma membrane-type [K01535; EC 7.1.2.1]
104808019: ATPase 4, plasma membrane-type-like [K01535; EC 7.1.2.1]
104808070: ATPase 10, plasma membrane-type isoform X1 [K01535; EC 7.1.2.1]
104808934: ATPase 6, plasma membrane-type [K01535; EC 7.1.2.1]
104811018: ATPase 8, plasma membrane-type isoform X1 [K01535; EC 7.1.2.1]
104812444: ATPase 9, plasma membrane-type [K01535; EC 7.1.2.1]
104813515: ATPase 2, plasma membrane-type isoform X1 [K01535; EC 7.1.2.1]
104813753: ATPase 3, plasma membrane-type-like [K01535; EC 7.1.2.1]
104817598: ATPase 7, plasma membrane-type [K01535; EC 7.1.2.1]
104817787: ATPase 2, plasma membrane-type-like [K01535; EC 7.1.2.1]
104819973: ATPase 2, plasma membrane-type [K01535; EC 7.1.2.1]
104821452: ATPase 11, plasma membrane-type [K01535; EC 7.1.2.1]
atpI (32981841): ATP synthase CF0 A subunit [K02108]
104803842: LOW QUALITY PROTEIN: ATP synthase subunit b', chloroplastic [K02109]
atpF (32981840): ATP synthase CF0 B subunit [K02109]
atpH (32981774): ATP synthase CF0 C subunit [K02110]
atpA (32981776): ATP synthase CF1 alpha subunit [K02111; EC 7.1.2.2, 7.2.2.1]
atpB (32981797): ATP synthase CF1 beta subunit [K02112; EC 7.1.2.2, 7.2.2.1]
104806778: ATP synthase subunit delta, chloroplastic-like [K02113]
104816203: ATP synthase subunit delta, chloroplastic [K02113]
atpE (32981796): ATP synthase CF1 epsilon subunit [K02114]
104808203: ATP synthase gamma chain 2, chloroplastic isoform X1 [K02115]
104818017: ATP synthase gamma chain, chloroplastic [K02115]
104800260: ATP synthase subunit beta-2, mitochondrial [K02133; EC 7.1.2.2]
104800267: ATP synthase subunit beta-2, mitochondrial-like [K02133; EC 7.1.2.2]
104800291: ATP synthase subunit beta-3, mitochondrial-like [K02133; EC 7.1.2.2]
104807944: ATP synthase subunit delta', mitochondrial-like [K02134]
104814450: ATP synthase subunit delta', mitochondrial-like [K02134]
104821596: ATP synthase subunit epsilon, mitochondrial [K02135]
104801002: ATP synthase subunit gamma, mitochondrial [K02136]
104826136: ATP synthase subunit gamma, mitochondrial [K02136]
104809854: ATP synthase subunit O, mitochondrial-like [K02137]
104819071: ATP synthase subunit O, mitochondrial-like [K02137]
104803185: ATP synthase subunit d, mitochondrial-like [K02138]
104823507: ATP synthase subunit d, mitochondrial [K02138]
104803986: uncharacterized protein LOC104803986 [K02140]
104811736: uncharacterized protein LOC104811736 [K02140]
104814602: uncharacterized protein LOC104814602 [K02140]
104817748: uncharacterized protein LOC104817748 [K02140]
104820029: uncharacterized protein LOC104820029 [K02140]
104804387: V-type proton ATPase subunit H-like [K02144]
104819563: V-type proton ATPase subunit H [K02144]
104808104: V-type proton ATPase catalytic subunit A-like [K02145; EC 7.1.2.2]
104812329: V-type proton ATPase catalytic subunit A [K02145; EC 7.1.2.2]
104813629: V-type proton ATPase catalytic subunit A [K02145; EC 7.1.2.2]
104805447: V-type proton ATPase subunit d2 [K02146]
104823931: V-type proton ATPase subunit d2-like [K02146]
104807803: V-type proton ATPase subunit B2 [K02147]
104809618: V-type proton ATPase subunit B2-like [K02147]
104811439: V-type proton ATPase subunit B1 [K02147]
104824755: V-type proton ATPase subunit B2-like [K02147]
104805306: V-type proton ATPase subunit C-like [K02148]
104823995: V-type proton ATPase subunit C-like isoform X1 [K02148]
104825653: V-type proton ATPase subunit C [K02148]
104803084: V-type proton ATPase subunit D [K02149]
104824109: V-type proton ATPase subunit D-like [K02149]
104806428: V-type proton ATPase subunit E1 [K02150]
104809349: V-type proton ATPase subunit E3 [K02150]
104813033: V-type proton ATPase subunit E1-like [K02150]
104814871: V-type proton ATPase subunit E1-like [K02150]
104816156: V-type proton ATPase subunit E2 isoform X1 [K02150]
104817707: V-type proton ATPase subunit E3 isoform X1 [K02150]
104801254: V-type proton ATPase subunit F [K02151]
104825983: V-type proton ATPase subunit F [K02151]
104802409: V-type proton ATPase subunit G1-like isoform X1 [K02152]
104809880: V-type proton ATPase subunit G 1-like isoform X1 [K02152]
104811776: V-type proton ATPase subunit G3 [K02152]
104827297: V-type proton ATPase subunit G 1-like [K02152]
104811636: V-type proton ATPase subunit e1-like [K02153]
104813435: V-type proton ATPase subunit e1-like [K02153]
104817690: V-type proton ATPase subunit e1 [K02153]
104800617: V-type proton ATPase subunit a1 [K02154]
104807757: V-type proton ATPase subunit a2 [K02154]
104815755: V-type proton ATPase subunit a1 [K02154]
104824805: V-type proton ATPase subunit a3-like [K02154]
104801867: V-type proton ATPase 16 kDa proteolipid subunit [K02155]
104804109: V-type proton ATPase 16 kDa proteolipid subunit [K02155]
104804342: V-type proton ATPase 16 kDa proteolipid subunit [K02155]
104806903: V-type proton ATPase 16 kDa proteolipid subunit-like [K02155]
104807773: V-type proton ATPase 16 kDa proteolipid subunit-like [K02155]
104810191: V-type proton ATPase 16 kDa proteolipid subunit-like [K02155]
104813657: V-type proton ATPase 16 kDa proteolipid subunit-like [K02155]
104813793: V-type proton ATPase 16 kDa proteolipid subunit [K02155]
104824789: V-type proton ATPase 16 kDa proteolipid subunit [K02155]
104815917: cytochrome c oxidase assembly protein COX11, mitochondrial isoform X1 [K02258]
104810475: cytochrome c oxidase copper chaperone 2-like [K02260]
104818076: cytochrome c oxidase copper chaperone 1-like [K02260]
104810502: cytochrome c oxidase subunit 5b-1, mitochondrial-like [K02265]
104813568: cytochrome c oxidase subunit 5b-2, mitochondrial [K02265]
104816054: cytochrome c oxidase subunit 5b-1, mitochondrial [K02265]
104818040: cytochrome c oxidase subunit 5b-1, mitochondrial [K02265]
104804193: cytochrome c oxidase subunit 6a, mitochondrial-like [K02266]
104807646: cytochrome c oxidase subunit 6a, mitochondrial-like [K02266]
104824932: cytochrome c oxidase subunit 6a, mitochondrial-like [K02266]
104800139: cytochrome c oxidase subunit 6b-1-like [K02267]
104809722: cytochrome c oxidase subunit 6b-1-like isoform X1 [K02267]
104810651: LOW QUALITY PROTEIN: cytochrome c oxidase subunit 6b-1 [K02267]
104813535: cytochrome c oxidase subunit 6b-2-like isoform X1 [K02267]
104817816: cytochrome c oxidase subunit 6b-2 [K02267]
petA (32981867): cytochrome f [K02634]
petB (32981755): cytochrome b6 [K02635]
petD (32981807): cytochrome b6/f complex subunit IV [K02637]
104809663: plastocyanin-like [K02638]
104813771: plastocyanin [K02638]
104800529: ferredoxin, root R-B2 [K02639]
104808547: uncharacterized protein LOC104808547 [K02639]
104809615: ferredoxin, leaf L-A-like [K02639]
104814439: uncharacterized protein LOC104814439 [K02639]
104815724: ferredoxin, root R-B1-like isoform X1 [K02639]
104818480: ferredoxin, root R-B2 [K02639]
104819179: ferredoxin, leaf L-A [K02639]
104822270: uncharacterized protein LOC104822270 [K02639]
104826425: ferredoxin, root R-B2-like [K02639]
petG (32981765): cytochrome b6/f complex subunit V [K02640]
104806255: ferredoxin--NADP reductase, root isozyme 1, chloroplastic [K02641; EC 1.18.1.2]
104811414: ferredoxin--NADP reductase, leaf isozyme 2, chloroplastic isoform X1 [K02641; EC 1.18.1.2]
104812425: ferredoxin--NADP reductase, root isozyme 1, chloroplastic [K02641; EC 1.18.1.2]
104821330: ferredoxin--NADP reductase, leaf isozyme 1, chloroplastic [K02641; EC 1.18.1.2]
104801241: photosystem I reaction center subunit II-2, chloroplastic [K02692]
104815937: photosystem I reaction center subunit II-1, chloroplastic-like [K02692]
104804030: photosystem I reaction center subunit IV B, chloroplastic-like [K02693]
104814542: LOW QUALITY PROTEIN: photosystem I reaction center subunit IV B, chloroplastic [K02693]
104820062: photosystem I reaction center subunit IV B, chloroplastic [K02693]
104814370: photosystem I reaction center subunit III, chloroplastic [K02694]
104810527: photosystem I reaction center subunit VI, chloroplastic isoform X1 [K02695]
104817982: photosystem I reaction center subunit VI-2, chloroplastic-like [K02695]
psaI (32981800): photosystem I subunit VIII [K02696]
psaJ (32981762): photosystem I subunit IX [K02697]
104812683: photosystem I reaction center subunit psaK, chloroplastic [K02698]
104814318: photosystem I reaction center subunit psaK, chloroplastic [K02698]
104808816: photosystem I reaction center subunit XI, chloroplastic [K02699]
104800083: photosystem I reaction center subunit N, chloroplastic [K02701]
psbB (32981756): photosystem II 47 kDa protein [K02704]
psbC (32981837): photosystem II 44 kDa protein [K02705]
psbE (32981767): photosystem II protein V [K02707]
psbF (32981803): photosystem II protein VI [K02708]
psbH (32981806): photosystem II protein H [K02709]
psbI (32981785): photosystem II protein I [K02710]
psbJ (32981866): photosystem II protein J [K02711]
psbK (32981770): photosystem II protein K [K02712]
psbL (32981802): photosystem II protein L [K02713]
psbM (32981846): photosystem II protein M [K02714]
104807997: oxygen-evolving enhancer protein 1-1, chloroplastic [K02716]
104821285: oxygen-evolving enhancer protein 1-2, chloroplastic-like [K02716]
104821559: oxygen-evolving enhancer protein 1-2, chloroplastic-like [K02716]
104826717: oxygen-evolving enhancer protein 1-2, chloroplastic [K02716]
104800813: oxygen-evolving enhancer protein 2-1, chloroplastic isoform X1 [K02717]
104816082: oxygen-evolving enhancer protein 2, chloroplastic [K02717]
104824268: psbP-like protein 1, chloroplastic [K02717]
104826247: oxygen-evolving enhancer protein 2-1, chloroplastic [K02717]
psbT (32981804): photosystem II protein T [K02718]
104800799: photosystem II reaction center W protein, chloroplastic-like [K02721]
104826257: photosystem II reaction center W protein, chloroplastic-like [K02721]
104807755: photosystem II core complex proteins psbY, chloroplastic [K02723]
psbZ (32981839): photosystem II protein Z [K02724]
104812349: photosystem II 10 kDa polypeptide, chloroplastic [K03541]
104817350: photosystem II 22 kDa protein, chloroplastic [K03542]
104803630: V-type proton ATPase subunit c''2 [K03661]
104803825: V-type proton ATPase subunit c''2-like [K03661]
petN (32981781): cytochrome b6/f complex subunit VIII [K03689]
104800742: internal alternative NAD(P)H-ubiquinone oxidoreductase A1, mitochondrial [K03885; EC 1.6.5.9]
104812710: external alternative NAD(P)H-ubiquinone oxidoreductase B2, mitochondrial-like [K03885; EC 1.6.5.9]
104812953: external alternative NAD(P)H-ubiquinone oxidoreductase B2, mitochondrial [K03885; EC 1.6.5.9]
104814496: external alternative NAD(P)H-ubiquinone oxidoreductase B1, mitochondrial [K03885; EC 1.6.5.9]
104821206: NADH dehydrogenase [ubiquinone] iron-sulfur protein 4, mitochondrial-like [K03937]
104825783: NADH dehydrogenase [ubiquinone] iron-sulfur protein 4, mitochondrial-like [K03937]
104827660: NADH dehydrogenase [ubiquinone] iron-sulfur protein 4, mitochondrial-like [K03937]
104817499: NADH dehydrogenase [ubiquinone] iron-sulfur protein 5-B [K03938]
104802920: NADH dehydrogenase [ubiquinone] iron-sulfur protein 6, mitochondrial-like [K03939]
104827215: NADH dehydrogenase [ubiquinone] iron-sulfur protein 6, mitochondrial-like [K03939]
104816152: NADH dehydrogenase [ubiquinone] 1 alpha subcomplex subunit 1 [K03945]
104820511: NADH dehydrogenase [ubiquinone] 1 alpha subcomplex subunit 1-like [K03945]
104807181: NADH dehydrogenase [ubiquinone] 1 alpha subcomplex subunit 2 [K03946]
104800278: probable NADH dehydrogenase [ubiquinone] 1 alpha subcomplex subunit 5, mitochondrial [K03949]
104825117: probable NADH dehydrogenase [ubiquinone] 1 alpha subcomplex subunit 5, mitochondrial [K03949]
104799320: NADH dehydrogenase [ubiquinone] 1 alpha subcomplex subunit 6-like [K03950]
104826756: NADH dehydrogenase [ubiquinone] 1 alpha subcomplex subunit 6-like [K03950]
104802732: NADH dehydrogenase [ubiquinone] 1 alpha subcomplex subunit 8-B-like [K03952]
104818836: NADH dehydrogenase [ubiquinone] 1 alpha subcomplex subunit 8-B [K03952]
104827125: NADH dehydrogenase [ubiquinone] 1 alpha subcomplex subunit 8-B-like [K03952]
104814534: NADH dehydrogenase [ubiquinone] 1 alpha subcomplex subunit 9, mitochondrial [K03953]
104820067: NADH dehydrogenase [ubiquinone] 1 alpha subcomplex subunit 9, mitochondrial [K03953]
104802507: acyl carrier protein 1, mitochondrial-like [K03955]
104817176: acyl carrier protein 1, mitochondrial-like [K03955]
104821933: acyl carrier protein 2, mitochondrial [K03955]
104823810: acyl carrier protein 2, mitochondrial-like [K03955]
104805110: NADH dehydrogenase [ubiquinone] 1 beta subcomplex subunit 7-like [K03963]
104824108: NADH dehydrogenase [ubiquinone] 1 beta subcomplex subunit 7-like [K03963]
104819629: NADH dehydrogenase [ubiquinone] 1 beta subcomplex subunit 9 [K03965]
104820396: NADH dehydrogenase [ubiquinone] 1 beta subcomplex subunit 10-B [K03966]
104821841: NADH dehydrogenase [ubiquinone] 1 beta subcomplex subunit 10-B-like [K03966]
104824726: glycosylphosphatidylinositol anchor attachment 1 protein [K05289]
104808029: putative GPI-anchor transamidase isoform X1 [K05290]
104818968: GPI transamidase component PIG-S [K05291]
104802665: GPI transamidase component PIG-T-like isoform X1 [K05292]
104818965: GPI transamidase component PIG-T-like isoform X1 [K05292]
104818186: phosphatidylinositol glycan anchor biosynthesis class U protein [K05293]
104813085: cytochrome c-2 [K08738]
104815853: cytochrome c [K08738]
104805943: photosynthetic NDH subunit of lumenal location 2, chloroplastic [K08901]
104812569: oxygen-evolving enhancer protein 3-2, chloroplastic isoform X1 [K08901]
104813357: oxygen-evolving enhancer protein 3-2, chloroplastic-like [K08901]
104821064: photosynthetic NDH subunit of lumenal location 3, chloroplastic [K08901]
104801178: photosystem II repair protein PSB27-H1, chloroplastic isoform X2 [K08902]
104827374: photosystem II repair protein PSB27-H1, chloroplastic-like [K08902]
104814531: photosystem II reaction center PSB28 protein, chloroplastic-like [K08903]
104820068: photosystem II reaction center PSB28 protein, chloroplastic-like [K08903]
104810303: photosystem I reaction center subunit V, chloroplastic [K08905]
104822703: photosystem I reaction center subunit V, chloroplastic [K08905]
104812913: cytochrome c6, chloroplastic [K08906]
104824586: chlorophyll a-b binding protein 6, chloroplastic [K08907]
104807553: chlorophyll a-b binding protein 7, chloroplastic isoform X1 [K08908]
104808113: photosystem I chlorophyll a/b-binding protein 6, chloroplastic [K08908]
104819019: chlorophyll a-b binding protein 8, chloroplastic [K08909]
104822450: photosystem I chlorophyll a/b-binding protein 3-1, chloroplastic-like [K08909]
104818262: chlorophyll a-b binding protein 4, chloroplastic-like [K08910]
104819448: chlorophyll a-b binding protein 4, chloroplastic [K08910]
104821416: chlorophyll a-b binding protein 4, chloroplastic-like isoform X1 [K08910]
104812574: photosystem I chlorophyll a/b-binding protein 5, chloroplastic [K08911]
104812662: chlorophyll a-b binding protein 1, chloroplastic-like [K08912]
104820637: chlorophyll a-b binding protein 1, chloroplastic isoform X1 [K08912]
104826622: chlorophyll a-b binding protein 5, chloroplastic [K08913]
104799908: chlorophyll a-b binding protein 3, chloroplastic [K08914]
104824589: chlorophyll a-b binding protein CP29.3, chloroplastic [K08915]
104827056: chlorophyll a-b binding protein CP29.1, chloroplastic [K08915]
104806475: chlorophyll a-b binding protein CP26, chloroplastic-like [K08916]
104815606: chlorophyll a-b binding protein CP26, chloroplastic [K08916]
104808189: chlorophyll a-b binding protein CP24 10B, chloroplastic [K08917]
104812448: chlorophyll a-b binding protein CP24 10A, chloroplastic-like isoform X1 [K08917]
104799296: delta(12)-fatty-acid desaturase isoform X1 [K10256; EC 1.14.19.6, 1.14.19.22]
104826770: delta(12)-fatty-acid desaturase-like [K10256; EC 1.14.19.6, 1.14.19.22]
104820881: probable NADH dehydrogenase [ubiquinone] 1 alpha subcomplex subunit 12 [K11352]
104827217: probable NADH dehydrogenase [ubiquinone] 1 alpha subcomplex subunit 12 [K11352]
104816014: NADH dehydrogenase [ubiquinone] 1 alpha subcomplex subunit 13-B [K11353]
104826105: NADH dehydrogenase [ubiquinone] 1 alpha subcomplex subunit 13-A [K11353]
104812020: chlorophyll a-b binding protein of LHCII type 1 [K14172]
104826438: photosystem I subunit O [K14332]
104809738: alpha-(1,4)-fucosyltransferase isoform X1 [K14412; EC 2.4.1.65]
104822053: beta-1,3-galactosyltransferase GALT1 isoform X1 [K14413; EC 2.4.1.-]
104820970: probable isoprenylcysteine alpha-carbonyl methylesterase ICMEL2 [K15889; EC 3.1.1.-]
104821972: probable isoprenylcysteine alpha-carbonyl methylesterase ICMEL1 isoform X1 [K15889; EC 3.1.1.-]
104816839: putative membrane-bound O-acyltransferase C24H6.01c [K25162]

This pathway is Metabolic pathways - Tarenaya hassleriana (spider flower).
KEGG pathway thj01100

[Modules complete in this genome]
Lysine biosynthesis, DAP aminotransferase pathway, aspartate => lysine (M00527)
Tocopherol/tocotorienol biosynthesis, homogentisate + phytyl/geranylgeranyl-PP => tocopherol/tocotorienol (M00112)
Jasmonic acid biosynthesis (M00113)
Valine/isoleucine biosynthesis, pyruvate => valine / 2-oxobutanoate => isoleucine (M00019)
Serine biosynthesis, glycerate-3P => serine (M00020)
Cysteine biosynthesis, serine => cysteine (M00021)
Shikimate pathway, phosphoenolpyruvate + erythrose-4P => chorismate (M00022)
Tryptophan biosynthesis, chorismate => tryptophan (M00023)
GABA (gamma-Aminobutyrate) shunt (M00027)
Riboflavin biosynthesis, plants and bacteria, GTP => riboflavin/FMN/FAD (M00125)
Tetrahydrofolate biosynthesis, GTP => THF (M00126)
Ethylene biosynthesis, methionine => ethylene (M00368)
C10-C20 isoprenoid biosynthesis, bacteria (M00364)
C10-C20 isoprenoid biosynthesis, plants (M00366)
Histidine biosynthesis, PRPP => histidine (M00026)
Ornithine biosynthesis, glutamate => ornithine (M00028)
Pyrimidine degradation, uracil => beta-alanine, thymine => 3-aminoisobutanoate (M00046)
De novo purine biosynthesis, PRPP + glutamine => IMP (M00048)
Adenine ribonucleotide biosynthesis, IMP => ADP,ATP (M00049)
Guanine ribonucleotide biosynthesis, IMP => GDP,GTP (M00050)
Pyrimidine ribonucleotide biosynthesis, UMP => UDP/UTP,CDP/CTP (M00052)
Inositol phosphate metabolism, Ins(1,3,4)P3 => phytate (M00132)
Deoxyribonucleotide biosynthesis, ADP/GDP/CDP/UDP => dATP/dGTP/dCTP/dUTP (M00053)
Methionine salvage pathway (M00034)
Leucine degradation, leucine => acetoacetate + acetyl-CoA (M00036)
Tyrosine biosynthesis, chorismate => arogenate => tyrosine (M00040)
beta-Oxidation, acyl-CoA synthesis (M00086)
Flavanone biosynthesis, phenylalanine => naringenin (M00137)
Flavonoid biosynthesis, naringenin => pelargonidin (M00138)
N-glycan precursor biosynthesis (M00055)
Monolignol biosynthesis, phenylalanine/tyrosine => monolignol (M00039)
Tyrosine degradation, tyrosine => homogentisate (M00044)
NAD(P)H:quinone oxidoreductase, chloroplasts and cyanobacteria (M00145)
Citrate cycle, first carbon oxidation, oxaloacetate => 2-oxoglutarate (M00010)
Glyoxylate cycle (M00012)
Glycolysis, core module involving three-carbon compounds (M00002)
Gluconeogenesis, oxaloacetate => fructose-6P (M00003)
Pentose phosphate pathway (Pentose phosphate cycle) (M00004)
PRPP biosynthesis, ribose-5P => PRPP (M00005)
Pentose phosphate pathway, oxidative phase, glucose-6P => ribulose-5P (M00006)
Glycolysis (Embden-Meyerhof pathway), glucose => pyruvate (M00001)
Abscisic acid biosynthesis, plants, 9'-cis-neoxanthin/9-cis-violaxanthin => abscisic acid (M00372)
Ascorbate biosynthesis, plants, fructose-6P => ascorbate (M00114)
NAD biosynthesis, aspartate => quinolinate => NAD (M00115)
Glutathione biosynthesis, glutamate => glutathione (M00118)
Fatty acid elongation in endoplasmic reticulum (M00415)
Pentose phosphate pathway, non-oxidative phase, fructose-6P => ribose-5P (M00007)
Proline biosynthesis, glutamate => proline (M00015)
Methionine biosynthesis, aspartate => homoserine => methionine (M00017)
Threonine biosynthesis, aspartate => homoserine => threonine (M00018)
Coenzyme A biosynthesis, pantothenate => CoA (M00120)
Heme biosynthesis, plants and bacteria, glutamate => heme (M00121)
Biotin biosynthesis, pimeloyl-ACP/CoA => biotin (M00123)
C5 isoprenoid biosynthesis, mevalonate pathway (M00095)
C5 isoprenoid biosynthesis, non-mevalonate pathway (M00096)
Lycopene biosynthesis, geranylgeranyl-PP => lycopene (M00097)
Acylglycerol degradation (M00098)
Sphingosine biosynthesis (M00099)
Sphingosine degradation (M00100)
C4-dicarboxylic acid cycle, phosphoenolpyruvate carboxykinase type (M00170)
C4-dicarboxylic acid cycle, NAD - malic enzyme type (M00171)
C4-dicarboxylic acid cycle, NADP - malic enzyme type (M00172)
UDP-Glc biosynthesis, Glc => UDP-Glc (M00549)
Betaine biosynthesis, choline => betaine (M00555)
Glycine cleavage system (M00621)
Assimilatory nitrate reduction, nitrate => ammonia (M00531)
Photorespiration (M00532)
N-glycosylation by oligosaccharyltransferase (M00072)
N-glycan precursor trimming (M00073)
Isoleucine biosynthesis, threonine => 2-oxobutanoate => isoleucine (M00570)
F-type ATPase, prokaryotes and chloroplasts (M00157)
Leucine biosynthesis, 2-oxoisovalerate => 2-oxoisocaproate (M00432)
Pectin degradation (M00081)
Fatty acid biosynthesis, initiation (M00082)
Fatty acid biosynthesis, elongation (M00083)
Photosystem II (M00161)
CAM (Crassulacean acid metabolism), dark (M00168)
Pyruvate oxidation, pyruvate => acetyl-CoA (M00307)
beta-Oxidation (M00087)
Triacylglycerol biosynthesis (M00089)
Phosphatidylethanolamine (PE) biosynthesis, ethanolamine => PE (M00092)
Ceramide biosynthesis (M00094)
Photosystem I (M00163)
Reductive pentose phosphate cycle (Calvin cycle) (M00165)
CAM (Crassulacean acid metabolism), light (M00169)
Arginine biosynthesis, ornithine => arginine (M00844)
Glycogen biosynthesis, glucose-1P => glycogen/starch (M00854)
Lipoic acid biosynthesis, plants and bacteria, octanoyl-ACP => dihydrolipoyl-E2/H (M00881)
Lipoic acid biosynthesis, eukaryotes, octanoyl-ACP => dihydrolipoyl-H (M00882)
Molybdenum cofactor biosynthesis, GTP => molybdenum cofactor (M00880)
UDP-GlcNAc biosynthesis, eukaryotes, Fru-6P => UDP-GlcNAc (M00892)
Phenylalanine biosynthesis, chorismate => arogenate => phenylalanine (M00910)
Pyrimidine deoxyribonucleotide biosynthesis, UDP => dTTP (M00938)
Gibberellin A12 biosynthesis, plants, GAPP => GA12 (M00927)
Proline degradation, proline => glutamate (M00970)
Proline metabolism (M00972)
Phytosterol biosynthesis, squalene 2,3-epoxide => campesterol/sitosterol (M00917)
Phylloquinone biosynthesis, chorismate (+ phytyl-PP) => phylloquinol (M00932)
Plastoquinone biosynthesis, homogentisate + solanesyl-PP => plastoquinol (M00933)
Pyridoxal phosphate biosynthesis, R5P + glyceraldehyde-3P + glutamine => pyridoxal-P (M00916)
Thiamine biosynthesis, plants, AIR (+ NAD+) => TMP/thiamine/TPP (M00897)
Thiamine salvage pathway, HMP/HET => TMP (M00899)
Gibberellin A4/A1 biosynthesis, plants, GA12/GA53 => GA4/GA1 (M00928)
UDP-L-Ara biosynthesis, L-Ala => UDP-L-Ala (M00998)
GDP-L-Fuc biosynthesis, GDP-Man => GDP-L-Fuc (M01016)
UDP-Xyl/L-Ara biosynthesis, UDP-Glc => UDP-Xyl => UDP-L-Ala (M00997)
Lutein biosynthesis, plants, lycopene => lutein (M01040)
UDP-GlcA/GalA biosynthesis, UDP-Glc => UDP-GlcA => UDP-GalA (M00999)
Sulfoquinovosyldiacylglycerol (SQDG) biosynthesis, glucose-1P => SQDG (M01048)
UDP-L-Rha biosynthesis, UDP-Glc => UDP-L-Rha (M01021)
UDP-GlcA biosynthesis, myo-inositol => GlcA => UDP-GlcA (M00994)
Xanthophyll cycle (M01046)
UDP-GlcNAc biosynthesis, GlcNAc => UDP-GlcNAc (M01003)
GDP-Man biosynthesis, Man => GDP-Man (M01015)
Assimilatory sulfate reduction, plants, sulfate => H2S (M00987)
Zeaxanthin biosynthesis, lycopene => beta-carotene => zeaxanthin (M01045)
GDP-L-Fuc biosynthesis, L-Fuc => GDP-L-Fuc (M01001)
GDP-Man biosynthesis, Fru-6P => GDP-Man (M01000)

[Related pathways]
Glycolysis / Gluconeogenesis; Citrate cycle (TCA cycle); Pentose phosphate pathway; Pentose and glucuronate interconversions; Fructose and mannose metabolism; Galactose metabolism; Ascorbate and aldarate metabolism; Fatty acid biosynthesis; Fatty acid elongation; Fatty acid degradation; Cutin, suberine and wax biosynthesis; Steroid biosynthesis; Ubiquinone and other terpenoid-quinone biosynthesis; Oxidative phosphorylation; Photosynthesis; Photosynthesis - antenna proteins; Arginine biosynthesis; Purine metabolism; Caffeine metabolism; Pyrimidine metabolism; Alanine, aspartate and glutamate metabolism; Glycine, serine and threonine metabolism; Monobactam biosynthesis; Cysteine and methionine metabolism; Valine, leucine and isoleucine degradation; Valine, leucine and isoleucine biosynthesis; Lysine biosynthesis; Lysine degradation; Arginine and proline metabolism; Histidine metabolism; Tyrosine metabolism; Phenylalanine metabolism; Tryptophan metabolism; Phenylalanine, tyrosine and tryptophan biosynthesis; beta-Alanine metabolism; Taurine and hypotaurine metabolism; Phosphonate and phosphinate metabolism; Selenocompound metabolism; Cyanoamino acid metabolism; D-Amino acid metabolism; Glutathione metabolism; Starch and sucrose metabolism; N-Glycan biosynthesis; Other glycan degradation; Various types of N-glycan biosynthesis; Other types of O-glycan biosynthesis; Amino sugar and nucleotide sugar metabolism; Glycosaminoglycan degradation; Exopolysaccharide biosynthesis; Glycerolipid metabolism; Inositol phosphate metabolism; Glycosylphosphatidylinositol (GPI)-anchor biosynthesis; Glycerophospholipid metabolism; Ether lipid metabolism; Arachidonic acid metabolism; Linoleic acid metabolism; alpha-Linolenic acid metabolism; Sphingolipid metabolism; Glycosphingolipid biosynthesis - lacto and neolacto series; Glycosphingolipid biosynthesis - globo and isoglobo series; Glycosphingolipid biosynthesis - ganglio series; Pyruvate metabolism; Glyoxylate and dicarboxylate metabolism; Propanoate metabolism; Butanoate metabolism; C5-Branched dibasic acid metabolism; One carbon pool by folate; Carbon fixation in photosynthetic organisms; Thiamine metabolism; Riboflavin metabolism; Vitamin B6 metabolism; Nicotinate and nicotinamide metabolism; Pantothenate and CoA biosynthesis; Biotin metabolism; Lipoic acid metabolism; Folate biosynthesis; Porphyrin metabolism; Terpenoid backbone biosynthesis; Indole alkaloid biosynthesis; Monoterpenoid biosynthesis; Diterpenoid biosynthesis; Brassinosteroid biosynthesis; Carotenoid biosynthesis; Zeatin biosynthesis; Sesquiterpenoid and triterpenoid biosynthesis; Nitrogen metabolism; Sulfur metabolism; Phenylpropanoid biosynthesis; Flavonoid biosynthesis; Anthocyanin biosynthesis; Flavone and flavonol biosynthesis; Isoquinoline alkaloid biosynthesis; Tropane, piperidine and pyridine alkaloid biosynthesis; Betalain biosynthesis; Glucosinolate biosynthesis; Biosynthesis of various plant secondary metabolites; Biosynthesis of unsaturated fatty acids
